Path2Models BMID000000140239: Galactose metabolism
Organism: Pseudomonas fluorescens (strain Pf-5 / ATCC BAA-477)
7 reactions and 8 genes.
The model assigns no subsystems; reactions are grouped by the KEGG pathway of their KEGG reaction, so a group may be only a fragment of its pathway. Arrows are two-way because the pipeline did not curate directions.

- alpha-D-glucose 6-phosphate(2-) ⇌ alpha-D-glucose 1-phosphate(2-) in the intracellular. alpha-D-Glucose 1-phosphate 1,6-phosphomutase (EC 5.4.2.10, 5.4.2.2, 5.4.2.5, 5.4.2.6, 5.4.2.8), encoded by PFL_3231 or PFL_6054.
- H(+) + diphosphate(3-) + UDP-D-glucose(2-) ⇌ H(+) + UTP (3-) + alpha-D-glucose 1-phosphate(2-) in the intracellular. UTP:alpha-D-glucose-1-phosphate uridylyltransferase (EC 2.7.7.9), encoded by PFL_3399.
- H(+) + alpha-D-glucose 6-phosphate(2-) + ADP ⇌ ATP + alpha-D-glucose in the intracellular. ATP:alpha-D-glucose 6-phosphotransferase (EC 2.7.1.1, 2.7.1.2), encoded by PFL_4621.
- H2O + alpha-D-glucose 6-phosphate(2-) ⇌ phosphate + alpha-D-glucose in the intracellular. alpha-D-Glucose 6-phosphate phosphohydrolase (EC 3.1.3.9), encoded by PFL_4621.
- stachyose + H2O ⇌ beta-D-fructofuranose + manninotriose in the intracellular. Stachyose fructohydrolase (EC 3.2.1.26), encoded by PFL_3237.
- H2O + raffinose ⇌ melibiose + beta-D-fructofuranose in the intracellular. Raffinose fructohydrolase (EC 3.2.1.26), encoded by PFL_3237.
- UDP-D-glucose(2-) ⇌ UDP-alpha-D-galactose in the intracellular. UDP-glucose 4-epimerase (EC 5.1.3.2), encoded by PFL_2971 or PFL_5405 or PFL_5533.